# Biosynthesis of secondary metabolites - Candidatus Megaera endosymbiont of Mesostigma viride
KEGG pathway menm01110
Organism: Candidatus Megaera endosymbiont of Mesostigma viride (Prokaryotes > Bacteria > Alphaproteobacteria > Megaera)
Genes are placed on KEGG's reference pathway by orthology. The organism may not use every step.
Class: Pathway map

Ubiquinone biosynthesis, prokaryotes, chorismate (+ polyprenyl-PP) => ubiquinol (module M00117, partly present)
Step 1: Chorismate <=> 4-Hydroxybenzoate. Reaction R01302. No gene is listed for this step.
Step 2: 4-Hydroxybenzoate + all-trans-Polyprenyl diphosphate <=> 4-Hydroxy-3-polyprenylbenzoate. all-trans-Polyprenyl diphosphate + 4-Hydroxybenzoate <=> 4-Hydroxy-3-polyprenylbenzoate + Diphosphate (R05000, EC 2.5.1.39). Catalysed by 4-hydroxybenzoate polyprenyltransferase: LF888_04565.
Step 3: 4-Hydroxy-3-polyprenylbenzoate <=> 2-Polyprenylphenol. 2-Polyprenylphenol + CO2 <=> 4-Hydroxy-3-polyprenylbenzoate (R04985, EC 4.1.1.98). Catalysed by 4-hydroxy-3-polyprenylbenzoate decarboxylase: LF888_05925; flavin prenyltransferase: LF888_04555.
Step 4: 2-Polyprenylphenol <=> 2-Polyprenyl-6-hydroxyphenol. Reaction R08768. No gene is listed for this step.
Step 5: 2-Polyprenyl-6-hydroxyphenol <=> 2-Polyprenyl-6-methoxyphenol. 2-Polyprenyl-6-hydroxyphenol + S-Adenosyl-L-methionine <=> 2-Polyprenyl-6-methoxyphenol + S-Adenosyl-L-homocysteine (R08769, EC 2.1.1.222). Catalysed by 2-polyprenyl-6-hydroxyphenyl methylase / 3-demethylubiquinone-9 3-methyltransferase: ubiG (LF888_01875).
Step 6: 2-Polyprenyl-6-methoxyphenol <=> 2-Methoxy-6-all-trans-polyprenyl-1,4-benzoquinol. 2-Polyprenyl-6-methoxyphenol + Oxygen <=> 2-Methoxy-6-all-trans-polyprenyl-1,4-benzoquinol + H2O (R12658, EC 1.14.13.-). Catalysed by 2-octaprenyl-6-methoxyphenol hydroxylase: LF888_01005.
Step 7: 2-Methoxy-6-all-trans-polyprenyl-1,4-benzoquinol <=> 5-Methoxy-2-methyl-3-(all-trans-polyprenyl)benzene-1,4-diol. S-Adenosyl-L-methionine + 2-Methoxy-6-all-trans-polyprenyl-1,4-benzoquinol <=> S-Adenosyl-L-homocysteine + 5-Methoxy-2-methyl-3-(all-trans-polyprenyl)benzene-1,4-diol (R09737, EC 2.1.1.201). Catalysed by demethylmenaquinone methyltransferase / 2-methoxy-6-polyprenyl-1,4-benzoquinol methylase: ubiE (LF888_03660).
Step 8: 5-Methoxy-2-methyl-3-(all-trans-polyprenyl)benzene-1,4-diol <=> 3-Demethylubiquinol. 5-Methoxy-2-methyl-3-(all-trans-polyprenyl)benzene-1,4-diol + Reduced acceptor + Oxygen <=> 3-Demethylubiquinol + Acceptor + H2O (R12067, EC 1.14.99.60). Catalysed by 3-demethoxyubiquinol 3-hydroxylase: LF888_06280.
Step 9: 3-Demethylubiquinol <=> Ubiquinol. S-Adenosyl-L-methionine + 3-Demethylubiquinol <=> S-Adenosyl-L-homocysteine + Ubiquinol (R12657, EC 2.1.1.64). Catalysed by 2-polyprenyl-6-hydroxyphenyl methylase / 3-demethylubiquinone-9 3-methyltransferase: ubiG.

Lysine biosynthesis, DAP aminotransferase pathway, aspartate => lysine (module M00527, partly present)
Step 1: L-Aspartate <=> 4-Phospho-L-aspartate. ATP + L-Aspartate <=> ADP + 4-Phospho-L-aspartate (R00480, EC 2.7.2.4). Catalysed by aspartate kinase: LF888_01870.
Step 2: 4-Phospho-L-aspartate <=> L-Aspartate 4-semialdehyde. L-Aspartate 4-semialdehyde + Orthophosphate + NADP+ <=> 4-Phospho-L-aspartate + NADPH + H+ (R02291, EC 1.2.1.11). Catalysed by aspartate-semialdehyde dehydrogenase: asd (LF888_02425).
Step 3: L-Aspartate 4-semialdehyde <=> (2S,4S)-4-Hydroxy-2,3,4,5-tetrahydrodipicolinate. L-Aspartate 4-semialdehyde + Pyruvate <=> (2S,4S)-4-Hydroxy-2,3,4,5-tetrahydrodipicolinate + H2O (R10147, EC 4.3.3.7). Catalysed by 4-hydroxy-tetrahydrodipicolinate synthase: dapA (LF888_01735).
Step 4: (2S,4S)-4-Hydroxy-2,3,4,5-tetrahydrodipicolinate <=> 2,3,4,5-Tetrahydrodipicolinate. 2,3,4,5-Tetrahydrodipicolinate + NAD+ + H2O <=> (2S,4S)-4-Hydroxy-2,3,4,5-tetrahydrodipicolinate + NADH + H+ (R04198, EC 1.17.1.8). Catalysed by 4-hydroxy-tetrahydrodipicolinate reductase: dapB (LF888_04455). Alternatively: 2,3,4,5-Tetrahydrodipicolinate + NADP+ + H2O <=> (2S,4S)-4-Hydroxy-2,3,4,5-tetrahydrodipicolinate + NADPH + H+ (R04199, EC 1.17.1.8). Catalysed by 4-hydroxy-tetrahydrodipicolinate reductase: dapB.
Step 5: 2,3,4,5-Tetrahydrodipicolinate <=> LL-2,6-Diaminoheptanedioate. Reaction R07613. No gene is listed for this step.
Step 6: LL-2,6-Diaminoheptanedioate <=> meso-2,6-Diaminoheptanedioate (R02735, EC 5.1.1.7). Catalysed by diaminopimelate epimerase: dapF (LF888_04095).
Step 7: meso-2,6-Diaminoheptanedioate <=> L-Lysine. Reaction R00451. No gene is listed for this step.

Heme biosynthesis, plants and bacteria, glutamate => heme (module M00121, partly present)
Step 1: L-Glutamate <=> L-Glutamyl-tRNA(Glu). tRNA(Glu) + L-Glutamate + ATP <=> L-Glutamyl-tRNA(Glu) + Diphosphate + AMP (R05578, EC 6.1.1.17). Catalysed by glutamyl-tRNA synthetase: gltX (LF888_00590), gltX (LF888_01185).
Step 2: L-Glutamyl-tRNA(Glu) <=> (S)-4-Amino-5-oxopentanoate. Reaction R04109. No gene is listed for this step.
Step 3: (S)-4-Amino-5-oxopentanoate <=> 5-Aminolevulinate. Reaction R02272. No gene is listed for this step.
Step 4: 5-Aminolevulinate <=> Porphobilinogen. 2 5-Aminolevulinate <=> Porphobilinogen + 2 H2O (R00036, EC 4.2.1.24). Catalysed by porphobilinogen synthase: hemB (LF888_04175).
Step 5: Porphobilinogen <=> Hydroxymethylbilane. 4 Porphobilinogen + H2O <=> Hydroxymethylbilane + 4 Ammonia (R00084, EC 2.5.1.61). Catalysed by hydroxymethylbilane synthase: hemC (LF888_01995).
Step 6: Hydroxymethylbilane <=> Uroporphyrinogen III. Reaction R03165. No gene is listed for this step.
Step 7: Uroporphyrinogen III <=> Coproporphyrinogen III. Uroporphyrinogen III <=> Coproporphyrinogen III + 4 CO2 (R03197, EC 4.1.1.37). Catalysed by uroporphyrinogen decarboxylase: hemE (LF888_04830).
Step 8: Coproporphyrinogen III <=> Protoporphyrinogen IX. Coproporphyrinogen III + Oxygen <=> Protoporphyrinogen IX + 2 CO2 + 2 H2O (R03220, EC 1.3.3.3). Catalysed by coproporphyrinogen III oxidase: hemF (LF888_04915).
Step 9: Protoporphyrinogen IX => Protoporphyrin. Protoporphyrinogen IX + 3 Acceptor <=> Protoporphyrin + 3 Reduced acceptor (R12605, EC 1.3.99.-). Catalysed by protoporphyrinogen IX oxidase: hemJ (LF888_04840).
Step 10: Protoporphyrin <=> Heme. Protoporphyrin + Fe2+ <=> Heme + 2 H+ (R00310, EC 4.98.1.1). Catalysed by protoporphyrin/coproporphyrin ferrochelatase: hemH (LF888_04835).

Glyoxylate cycle (module M00012, partly present)
Step 1: Acetyl-CoA + Oxaloacetate <=> Citrate. Citrate + CoA <=> Acetyl-CoA + H2O + Oxaloacetate (R00351, EC 2.3.3.1). Catalysed by citrate synthase: LF888_04480.
Step 2: Citrate <=> cis-Aconitate. Citrate <=> cis-Aconitate + H2O (R01325, EC 4.2.1.3). Catalysed by aconitate hydratase: acnA (LF888_01565).
Step 3: cis-Aconitate <=> Isocitrate. Isocitrate <=> cis-Aconitate + H2O (R01900, EC 4.2.1.3). Catalysed by aconitate hydratase: acnA.
Step 4: Isocitrate <=> Glyoxylate. Reaction R00479. No gene is listed for this step.
Step 5: Acetyl-CoA + Glyoxylate => (S)-Malate. Reaction R00472 or R00473 then R10612. No gene is listed for this step.
Step 6: (S)-Malate <=> Oxaloacetate. (S)-Malate + NAD+ <=> Oxaloacetate + NADH + H+ (R00342, EC 1.1.1.37). Catalysed by malate dehydrogenase: mdh (LF888_04305).

Further reactions
* Acetyl-CoA <=> Acetoacetyl-CoA. 2 Acetyl-CoA <=> CoA + Acetoacetyl-CoA (R00238, EC 2.3.1.9). Catalysed by acetyl-CoA C-acetyltransferase: LF888_01030.
* trans-Anhydromevalonate 5-phosphate <=> Isopentenyl phosphate. trans-Anhydromevalonate 5-phosphate <=> Isopentenyl phosphate + CO2 (R12895, EC 4.1.1.126). Catalysed by flavin prenyltransferase: LF888_04555.
* Isopentenyl diphosphate <=> Dimethylallyl diphosphate (R01123, EC 5.3.3.2). Catalysed by isopentenyl-diphosphate Delta-isomerase: idi (LF888_03065).
* 3-Methyl-2-oxobutanoic acid <=> L-Valine. L-Valine + 2-Oxoglutarate <=> 3-Methyl-2-oxobutanoic acid + L-Glutamate (R01214, EC 2.6.1.42). Catalysed by branched-chain amino acid aminotransferase: LF888_01730.
* (S)-3-Methyl-2-oxopentanoic acid <=> L-Isoleucine. L-Isoleucine + 2-Oxoglutarate <=> (S)-3-Methyl-2-oxopentanoic acid + L-Glutamate (R02199, EC 2.6.1.42). Catalysed by branched-chain amino acid aminotransferase: LF888_01730.
* Glyoxylate + L-Glutamate <=> 2-Oxoglutarate + Glycine. Glycine + 2-Oxoglutarate <=> Glyoxylate + L-Glutamate (R00372, EC 2.6.1.-). Catalysed by 2-aminoadipate transaminase: LF888_00450.
* Glycine <=> L-Serine. 5,10-Methylenetetrahydrofolate + Glycine + H2O <=> Tetrahydrofolate + L-Serine (R00945, EC 2.1.2.1). Catalysed by glycine hydroxymethyltransferase: LF888_02460.
* Glycine <=> Ammonia. Glycine + Tetrahydrofolate + NAD+ <=> 5,10-Methylenetetrahydrofolate + Ammonia + CO2 + NADH + H+ (R01221, EC 1.4.1.27). Catalysed by dihydrolipoyl dehydrogenase: lpdA (LF888_01170), lpdA (LF888_02520).
* Demethylmenaquinol <=> Menaquinol. Demethylmenaquinol + S-Adenosyl-L-methionine <=> Menaquinol + S-Adenosyl-L-homocysteine (R09736, EC 2.1.1.163). Catalysed by demethylmenaquinone methyltransferase / 2-methoxy-6-polyprenyl-1,4-benzoquinol methylase: ubiE.
* D-Fructose 6-phosphate <=> D-Mannose 6-phosphate. D-Mannose 6-phosphate <=> D-Fructose 6-phosphate (R00772, EC 5.3.1.8). Catalysed by mannose-1-phosphate guanylyltransferase / mannose-6-phosphate isomerase: LF888_03385.
* D-Mannose 6-phosphate <=> D-Mannose 1-phosphate (R01818, EC 5.4.2.8). Catalysed by phosphomannomutase: LF888_05185.
* D-Mannose 1-phosphate <=> GDP-mannose. GTP + D-Mannose 1-phosphate <=> Diphosphate + GDP-mannose (R00885, EC 2.7.7.13). Catalysed by mannose-1-phosphate guanylyltransferase / mannose-6-phosphate isomerase: LF888_03385.
* Glycine <=> 5-Aminolevulinate. Succinyl-CoA + Glycine <=> 5-Aminolevulinate + CoA + CO2 (R00830, EC 2.3.1.37). Catalysed by 5-aminolevulinate synthase: hemA (LF888_01840).
* Anthraniloyl-CoA <=> 2-Methylquinolin-4-ol. Anthraniloyl-CoA + 2 Malonyl-CoA <=> 2-Methylquinolin-4-ol + 3 CO2 + 3 CoA (R12049, EC 2.3.1.-). Catalysed by acyl carrier protein: acpP (LF888_00890).
* L-4-Hydroxyphenylglycine + L-Arginine + L-Serine <=> Nocardicin G. 5 ATP + 3 L-4-Hydroxyphenylglycine + L-Arginine + L-Serine + H2O <=> 5 AMP + 5 Diphosphate + Nocardicin G + L-4-Hydroxyphenylglycyl-L-arginine (R10880). Catalysed by MbtH protein: LF888_00335.
* O-Phospho-L-serine <=> N-[(2S)-2-Amino-2-carboxyethyl]-L-glutamate. O-Phospho-L-serine + L-Glutamate <=> N-[(2S)-2-Amino-2-carboxyethyl]-L-glutamate + Orthophosphate (R11705, EC 2.5.1.140). Catalysed by N-(2-amino-2-carboxyethyl)-L-glutamate synthase: sbnA (LF888_00350).
* Ammonia <=> L-Glutamine. ATP + L-Glutamate + Ammonia <=> ADP + Orthophosphate + L-Glutamine (R00253, EC 6.3.1.2). Catalysed by glutamine synthetase: LF888_02420, LF888_04275, LF888_04775.
* N-(L-Arginino)succinate <=> L-Arginine. N-(L-Arginino)succinate <=> Fumarate + L-Arginine (R01086, EC 4.3.2.1). Catalysed by argininosuccinate lyase: LF888_01225.
* Phenylpyruvate <=> L-Phenylalanine. L-Phenylalanine + 2-Oxoglutarate <=> Phenylpyruvate + L-Glutamate (R00694, EC 2.6.1.1). Catalysed by aspartate aminotransferase: LF888_00090.
* trans,trans-Farnesyl diphosphate <=> di-trans,poly-cis-Undecaprenyl diphosphate. trans,trans-Farnesyl diphosphate + 8 Isopentenyl diphosphate <=> di-trans,poly-cis-Undecaprenyl diphosphate + 8 Diphosphate (R06447, EC 2.5.1.31). Catalysed by undecaprenyl diphosphate synthase: uppS (LF888_01715).
* trans,trans-Farnesyl diphosphate <=> all-trans-Octaprenyl diphosphate. trans,trans-Farnesyl diphosphate + 5 Isopentenyl diphosphate <=> all-trans-Octaprenyl diphosphate + 5 Diphosphate (R09248, EC 2.5.1.90). Catalysed by octaprenyl-diphosphate synthase: LF888_01270.
* Acyl-carrier protein + Malonyl-CoA <=> Malonyl-[acyl-carrier protein]. Malonyl-CoA + Acyl-carrier protein <=> CoA + Malonyl-[acyl-carrier protein] (R01626, EC 2.3.1.39). Catalysed by [acyl-carrier-protein] S-malonyltransferase: fabD (LF888_05395).
* cis-beta-D-Glucosyl-2-hydroxycinnamate <=> cis-2-Hydroxycinnamate. cis-beta-D-Glucosyl-2-hydroxycinnamate + H2O <=> cis-2-Hydroxycinnamate + D-Glucose (R04998, EC 3.2.1.21). Catalysed by beta-glucosidase: LF888_00630.
* Malonyl-CoA <=> Dodecanoyl-[acyl-carrier protein]. Malonyl-CoA + Acetyl-CoA <=> Dodecanoyl-[acyl-carrier protein] (R11671). Catalysed by 3-oxoacyl-[acyl-carrier protein] reductase: fabG (LF888_00885); enoyl-[acyl-carrier protein] reductase I: LF888_02830; [acyl-carrier-protein] S-malonyltransferase: fabD.
* L-Aspartate <=> Oxaloacetate. L-Aspartate + 2-Oxoglutarate <=> Oxaloacetate + L-Glutamate (R00355, EC 2.6.1.1). Catalysed by aspartate aminotransferase: LF888_00090.
* Pyruvate <=> Acetyl-CoA. Pyruvate + CoA + NAD+ <=> Acetyl-CoA + CO2 + NADH + H+ (R00209, EC 1.2.1.104). Catalysed by pyruvate dehydrogenase E1 component subunit alpha: pdhA (LF888_01155); pyruvate dehydrogenase E1 component subunit beta: LF888_01160; dihydrolipoyl dehydrogenase: lpdA; pyruvate dehydrogenase E2 component (dihydrolipoyllysine-residue acetyltransferase): LF888_01165.
* 4-Coumarate <=> 4-Hydroxystyrene. 4-Coumarate <=> 4-Hydroxystyrene + CO2 (R02952, EC 4.1.1.102). Catalysed by flavin prenyltransferase: LF888_04555.
* L-Tyrosine <=> 3-(4-Hydroxyphenyl)pyruvate. L-Tyrosine + 2-Oxoglutarate <=> 3-(4-Hydroxyphenyl)pyruvate + L-Glutamate (R00734, EC 2.6.1.1). Catalysed by aspartate aminotransferase: LF888_00090.
* Dimethylallyl diphosphate <=> tRNA containing 6-isopentenyladenosine. Dimethylallyl diphosphate + tRNA adenine <=> Diphosphate + tRNA containing 6-isopentenyladenosine (R01122, EC 2.5.1.75). Catalysed by tRNA dimethylallyltransferase: miaA (LF888_04360).
* 2-Oxoglutarate <=> Succinyl-CoA. 2-Oxoglutarate + CoA + NAD+ <=> Succinyl-CoA + CO2 + NADH + H+ (R08549, EC 1.2.1.105). Catalysed by 2-oxoglutarate dehydrogenase E1 component: LF888_06315; dihydrolipoyl dehydrogenase: lpdA; 2-oxoglutarate dehydrogenase E2 component (dihydrolipoamide succinyltransferase): odhB (LF888_06320).
* N-Acetyl-L-glutamate <=> N-Acetyl-L-glutamate 5-phosphate. ATP + N-Acetyl-L-glutamate <=> ADP + N-Acetyl-L-glutamate 5-phosphate (R02649, EC 2.7.2.8). Catalysed by acetylglutamate kinase: LF888_05980.
* Uroporphyrinogen I <=> Coproporphyrinogen I. Uroporphyrinogen I <=> Coproporphyrinogen I + 4 CO2 (R04972, EC 4.1.1.37). Catalysed by uroporphyrinogen decarboxylase: hemE.
* Heme <=> Heme O. Heme + H2O + trans,trans-Farnesyl diphosphate <=> Heme O + Diphosphate (R07411, EC 2.5.1.141). Catalysed by heme o synthase: cyoE (LF888_02915).
* Heme O <=> Heme A. Heme O + H2O + 2 Acceptor <=> Heme A + 2 Reduced acceptor (R07412, EC 1.17.99.9). Catalysed by heme a synthase: LF888_02250.
* 2-Oxo-5-methylthiopentanoic acid <=> Homomethionine. 2-Oxo-5-methylthiopentanoic acid + L-Amino acid <=> Homomethionine + 2-Oxo acid (R08622, EC 2.6.1.-). Catalysed by branched-chain amino acid aminotransferase: LF888_01730.
* L-Proline <=> (S)-1-Pyrroline-5-carboxylate. L-Proline + Quinone <=> (S)-1-Pyrroline-5-carboxylate + Hydroquinone (R01253, EC 1.5.5.2). Catalysed by RHH-type transcriptional regulator, proline utilization regulon repressor / proline dehydrogenase / delta 1-pyrroline-5-carboxylate dehydrogenase: putA (LF888_04755).
* CDP-diacylglycerol <=> Phosphatidylserine. CDP-diacylglycerol + L-Serine <=> CMP + Phosphatidylserine (R01800, EC 2.7.8.8). Catalysed by CDP-diacylglycerol---serine O-phosphatidyltransferase: LF888_01330.
* Phosphatidylserine <=> Phosphatidylethanolamine. Phosphatidylserine <=> Phosphatidylethanolamine + CO2 (R02055, EC 4.1.1.65). Catalysed by phosphatidylserine decarboxylase: LF888_01335.
* Phosphatidylethanolamine <=> Phosphatidate. Phosphatidylethanolamine + H2O <=> Ethanolamine + Phosphatidate (R02051, EC 3.1.4.4). Catalysed by phospholipase D: family.
* Phosphatidate <=> CDP-diacylglycerol. CTP + Phosphatidate <=> Diphosphate + CDP-diacylglycerol (R01799, EC 2.7.7.41). Catalysed by phosphatidate cytidylyltransferase: LF888_01710.
* Phosphatidylcholine <=> Phosphatidate. Phosphatidylcholine + H2O <=> Phosphatidate + Choline (R01310, EC 3.1.4.4). Catalysed by phospholipase D: family.
* Phosphatidate <=> 1-Acyl-sn-glycerol 3-phosphate. Phosphatidate + CoA <=> 1-Acyl-sn-glycerol 3-phosphate + Acyl-CoA (R02241, EC 2.3.1.51). Catalysed by 1-acyl-sn-glycerol-3-phosphate acyltransferase: LF888_01410.
* ADP <=> ATP. ATP + NDP <=> ADP + Nucleoside triphosphate (R00331, EC 2.7.4.6). Catalysed by nucleoside-diphosphate kinase: ndk (LF888_05020).
* S-Adenosylmethioninamine + Putrescine <=> Spermidine. S-Adenosylmethioninamine + Putrescine <=> 5'-Methylthioadenosine + Spermidine (R01920, EC 2.5.1.16). Catalysed by spermidine synthase: LF888_04040.
* sn-Glycerol 3-phosphate <=> Glycerone phosphate. sn-Glycerol 3-phosphate + NAD+ <=> Glycerone phosphate + NADH + H+ (R00842, EC 1.1.1.94). Catalysed by glycerol-3-phosphate dehydrogenase (NAD(P)+): LF888_04085.
* sn-Glycerol 3-phosphate <=> Glycerone phosphate. sn-Glycerol 3-phosphate + NADP+ <=> Glycerone phosphate + NADPH + H+ (R00844, EC 1.1.1.94). Catalysed by glycerol-3-phosphate dehydrogenase (NAD(P)+): LF888_04085.
* D-Ribulose 5-phosphate <=> D-Xylulose 5-phosphate (R01529, EC 5.1.3.1). Catalysed by ribulose-phosphate 3-epimerase: rpe (LF888_01910).
* 2-Polyprenyl-6-methoxyphenol <=> 2-Polyprenyl-6-methoxy-1,4-benzoquinone. 2-Polyprenyl-6-methoxyphenol + Oxygen <=> 2-Polyprenyl-6-methoxy-1,4-benzoquinone + H2O (R08773, EC 1.14.13.-). Catalysed by 2-octaprenyl-6-methoxyphenol hydroxylase: LF888_01005.
* 2-Polyprenyl-6-methoxy-1,4-benzoquinone <=> 2-Polyprenyl-3-methyl-6-methoxy-1,4-benzoquinone. 2-Polyprenyl-6-methoxy-1,4-benzoquinone + S-Adenosyl-L-methionine <=> 2-Polyprenyl-3-methyl-6-methoxy-1,4-benzoquinone + S-Adenosyl-L-homocysteine (R08774). Catalysed by demethylmenaquinone methyltransferase / 2-methoxy-6-polyprenyl-1,4-benzoquinol methylase: ubiE.
* 2-Polyprenyl-3-methyl-6-methoxy-1,4-benzoquinone <=> 2-Polyprenyl-3-methyl-5-hydroxy-6-methoxy-1,4-benzoquinone. 2-Polyprenyl-3-methyl-6-methoxy-1,4-benzoquinone + Reduced acceptor + Oxygen <=> 2-Polyprenyl-3-methyl-5-hydroxy-6-methoxy-1,4-benzoquinone + Acceptor + H2O (R08775, EC 1.14.13.-). Catalysed by 3-demethoxyubiquinol 3-hydroxylase: LF888_06280.
* D-Glyceraldehyde 3-phosphate <=> Glycerone phosphate (R01015, EC 5.3.1.1). Catalysed by triosephosphate isomerase (TIM): tpiA (LF888_00915).
* D-Glyceraldehyde 3-phosphate + D-Fructose 6-phosphate <=> D-Erythrose 4-phosphate + D-Xylulose 5-phosphate. D-Fructose 6-phosphate + D-Glyceraldehyde 3-phosphate <=> D-Erythrose 4-phosphate + D-Xylulose 5-phosphate (R01067, EC 2.2.1.1). Catalysed by transketolase: tkt (LF888_01360).
* D-Glyceraldehyde 3-phosphate + Sedoheptulose 7-phosphate <=> D-Xylulose 5-phosphate + D-Ribose 5-phosphate. Sedoheptulose 7-phosphate + D-Glyceraldehyde 3-phosphate <=> D-Ribose 5-phosphate + D-Xylulose 5-phosphate (R01641, EC 2.2.1.1). Catalysed by transketolase: tkt.
* D-Ribose 5-phosphate <=> 5-Phospho-alpha-D-ribose 1-diphosphate. ATP + D-Ribose 5-phosphate <=> AMP + 5-Phospho-alpha-D-ribose 1-diphosphate (R01049, EC 2.7.6.1). Catalysed by ribose-phosphate pyrophosphokinase: LF888_05195.
* D-Ribose 5-phosphate <=> D-Ribulose 5-phosphate (R01056, EC 5.3.1.6). Catalysed by ribose 5-phosphate isomerase B: rpiB (LF888_06035).
* D-Glyceraldehyde 3-phosphate + Sedoheptulose 7-phosphate <=> D-Erythrose 4-phosphate + D-Fructose 6-phosphate. Sedoheptulose 7-phosphate + D-Glyceraldehyde 3-phosphate <=> D-Erythrose 4-phosphate + D-Fructose 6-phosphate (R08575, EC 2.2.1.2). Catalysed by transaldolase: LF888_05045.
* L-2-Aminoadipate <=> 2-Oxoadipate. L-2-Aminoadipate + 2-Oxoglutarate <=> 2-Oxoadipate + L-Glutamate (R01939, EC 2.6.1.39). Catalysed by 2-aminoadipate transaminase: LF888_00450.
* 2-Oxoadipate <=> Glutaryl-CoA. 2-Oxoadipate + CoA + NAD+ <=> Glutaryl-CoA + CO2 + NADH + H+ (R01933, EC 1.2.1.-). Catalysed by dihydrolipoyl dehydrogenase: lpdA; 2-oxoglutarate dehydrogenase E2 component (dihydrolipoamide succinyltransferase): odhB.
* Propanoyl-CoA <=> (S)-Methylmalonyl-CoA. ATP + Propanoyl-CoA + HCO3- <=> ADP + Orthophosphate + (S)-Methylmalonyl-CoA (R01859, EC 6.4.1.3). Catalysed by propionyl-CoA carboxylase alpha subunit: LF888_01770; propionyl-CoA carboxylase beta subunit: LF888_01775.
* Isocitrate <=> Oxalosuccinate. Isocitrate + NADP+ <=> Oxalosuccinate + NADPH + H+ (R01899, EC 1.1.1.42). Catalysed by isocitrate dehydrogenase: LF888_01520.
* Oxalosuccinate <=> 2-Oxoglutarate. Oxalosuccinate <=> 2-Oxoglutarate + CO2 (R00268, EC 1.1.1.42). Catalysed by isocitrate dehydrogenase: LF888_01520.
* (S)-Malate <=> Fumarate. (S)-Malate <=> Fumarate + H2O (R01082, EC 4.2.1.2). Catalysed by fumarate hydratase, class II: fumC (LF888_01180).
* alpha-D-Glucose 6-phosphate <=> beta-D-Glucose 6-phosphate (R02739, EC 5.3.1.9). Catalysed by glucose-6-phosphate isomerase: LF888_04045.
* alpha-D-Glucose 6-phosphate <=> beta-D-Fructose 6-phosphate (R02740, EC 5.3.1.9). Catalysed by glucose-6-phosphate isomerase: LF888_04045.
* alpha-D-Glucose 6-phosphate <=> D-Fructose 6-phosphate (R13199, EC 5.3.1.9). Catalysed by glucose-6-phosphate isomerase: LF888_04045.
* D-Glucose 6-phosphate <=> D-Fructose 6-phosphate (R00771, EC 5.3.1.9). Catalysed by glucose-6-phosphate isomerase: LF888_04045.
* 1D-myo-Inositol 3-phosphate <=> myo-Inositol. 1D-myo-Inositol 3-phosphate + H2O <=> myo-Inositol + Orthophosphate (R01187, EC 3.1.3.25). Catalysed by myo-inositol-1(or 4)-monophosphatase: LF888_05845.
* Succinate <=> Succinyl-CoA. ATP + Succinate + CoA <=> ADP + Orthophosphate + Succinyl-CoA (R00405, EC 6.2.1.5). Catalysed by succinyl-CoA synthetase alpha subunit: sucD (LF888_03425); succinyl-CoA synthetase beta subunit: sucC (LF888_03420).
* Succinate <=> Fumarate. Quinone + Succinate <=> Hydroquinone + Fumarate (R02164, EC 1.3.5.1). Catalysed by succinate dehydrogenase iron-sulfur subunit: LF888_00600; succinate dehydrogenase cytochrome b subunit: sdhC (LF888_01465); succinate dehydrogenase membrane anchor subunit: sdhD (LF888_01470).
* L-Threonine <=> Glycine. L-Threonine <=> Glycine + Acetaldehyde (R00751, EC 4.1.2.48). Catalysed by threonine aldolase: LF888_00255, LF888_00260.
* Fe-coproporphyrin III <=> Coproporphyrin III. Fe-coproporphyrin III + 2 H+ <=> Coproporphyrin III + Fe2+ (R11329, EC 4.99.1.9). Catalysed by protoporphyrin/coproporphyrin ferrochelatase: hemH.
* Aminofructose 6-phosphate <=> Iminoerythrose 4-phosphate. Aminofructose 6-phosphate + D-Ribose 5-phosphate <=> Iminoerythrose 4-phosphate + Sedoheptulose 7-phosphate (R06590, EC 2.2.1.1). Catalysed by transketolase: tkt.
* AMP <=> ADP. ATP + AMP <=> 2 ADP (R00127, EC 2.7.4.3). Catalysed by adenylate kinase: LF888_03475.
* L-Leucine <=> 4-Methyl-2-oxopentanoate. L-Leucine + 2-Oxoglutarate <=> 4-Methyl-2-oxopentanoate + L-Glutamate (R01090, EC 2.6.1.42). Catalysed by branched-chain amino acid aminotransferase: LF888_01730.
* Apo-[acyl-carrier protein] <=> Acyl-carrier protein. CoA + Apo-[acyl-carrier protein] <=> Adenosine 3',5'-bisphosphate + Acyl-carrier protein (R01625, EC 2.7.8.7). Catalysed by holo-[acyl-carrier protein] synthase: acpS (LF888_06360).
* (S)-3-Hydroxybutanoyl-CoA <=> Acetoacetyl-CoA. (S)-3-Hydroxybutanoyl-CoA + NAD+ <=> Acetoacetyl-CoA + NADH + H+ (R01975, EC 1.1.1.35). Catalysed by 3-hydroxyacyl-CoA dehydrogenase / enoyl-CoA hydratase / 3-hydroxybutyryl-CoA epimerase: LF888_04620.
* Prunasin <=> Mandelonitrile. Prunasin + H2O <=> Mandelonitrile + D-Glucose (R02558, EC 3.2.1.21). Catalysed by beta-glucosidase: LF888_00630.
* Prunasin <=> Amygdalin. Prunasin + D-Glucose <=> Amygdalin + H2O (R02985, EC 3.2.1.21). Catalysed by beta-glucosidase: LF888_00630.
* (S)-3-Hydroxybutanoyl-CoA <=> Crotonoyl-CoA. (S)-3-Hydroxybutanoyl-CoA <=> Crotonoyl-CoA + H2O (R03026, EC 4.2.1.17). Catalysed by 3-hydroxyacyl-CoA dehydrogenase / enoyl-CoA hydratase / 3-hydroxybutyryl-CoA epimerase: LF888_04620.
* 1-(5-Phospho-D-ribosyl)-5-amino-4-imidazolecarboxylate <=> 1-(5'-Phosphoribosyl)-5-amino-4-(N-succinocarboxamide)-imidazole. ATP + 1-(5-Phospho-D-ribosyl)-5-amino-4-imidazolecarboxylate + L-Aspartate <=> ADP + Orthophosphate + 1-(5'-Phosphoribosyl)-5-amino-4-(N-succinocarboxamide)-imidazole (R04591, EC 6.3.2.6). Catalysed by phosphoribosylaminoimidazole-succinocarboxamide synthase: LF888_02960.
* (2S,3S)-3-Hydroxy-2-methylbutanoyl-CoA <=> 2-Methylacetoacetyl-CoA. (2S,3S)-3-Hydroxy-2-methylbutanoyl-CoA + NAD+ <=> 2-Methylacetoacetyl-CoA + NADH + H+ (R04203, EC 1.1.1.35). Catalysed by 3-hydroxyacyl-CoA dehydrogenase / enoyl-CoA hydratase / 3-hydroxybutyryl-CoA epimerase: LF888_04620.
* (2S,3S)-3-Hydroxy-2-methylbutanoyl-CoA <=> 2-Methylbut-2-enoyl-CoA. (2S,3S)-3-Hydroxy-2-methylbutanoyl-CoA <=> 2-Methylbut-2-enoyl-CoA + H2O (R04204, EC 4.2.1.17). Catalysed by 3-hydroxyacyl-CoA dehydrogenase / enoyl-CoA hydratase / 3-hydroxybutyryl-CoA epimerase: LF888_04620.
* 2-Octaprenyl-6-methoxy-1,4-benzoquinone <=> 2-Octaprenyl-3-methyl-6-methoxy-1,4-benzoquinone. 2-Octaprenyl-6-methoxy-1,4-benzoquinone + S-Adenosyl-L-methionine <=> 2-Octaprenyl-3-methyl-6-methoxy-1,4-benzoquinone + S-Adenosyl-L-homocysteine (R04990). Catalysed by demethylmenaquinone methyltransferase / 2-methoxy-6-polyprenyl-1,4-benzoquinol methylase: ubiE.
* 2-Octaprenyl-3-methyl-5-hydroxy-6-methoxy-1,4-benzoquinone <=> Ubiquinone-8. 2-Octaprenyl-3-methyl-5-hydroxy-6-methoxy-1,4-benzoquinone + S-Adenosyl-L-methionine <=> Ubiquinone-8 + S-Adenosyl-L-homocysteine (R05614, EC 2.1.1.64). Catalysed by 2-polyprenyl-6-hydroxyphenyl methylase / 3-demethylubiquinone-9 3-methyltransferase: ubiG.
* Enzyme N6-(dihydrolipoyl)lysine + NAD+ <=> Enzyme N6-(lipoyl)lysine + NADH + H+ (R07618, EC 1.8.1.4). Catalysed by dihydrolipoyl dehydrogenase: lpdA.

Other genes on the map
* ppdK (LF888_01760): pyruvate, phosphate dikinase [K01006; EC 2.7.9.1]

Related pathways
* Glycolysis / Gluconeogenesis; Citrate cycle (TCA cycle); Pentose phosphate pathway; Ubiquinone and other terpenoid-quinone biosynthesis; Arginine biosynthesis; Purine metabolism; Alanine, aspartate and glutamate metabolism; Glycine, serine and threonine metabolism; Monobactam biosynthesis; Cysteine and methionine metabolism; Valine, leucine and isoleucine degradation; Valine, leucine and isoleucine biosynthesis; Lysine biosynthesis; Tryptophan metabolism; Phenylalanine, tyrosine and tryptophan biosynthesis; Cyanoamino acid metabolism; Starch and sucrose metabolism; Glycerophospholipid metabolism; Glyoxylate and dicarboxylate metabolism; Butanoate metabolism; Pantothenate and CoA biosynthesis; Porphyrin metabolism; Terpenoid backbone biosynthesis; Biosynthesis of various antibiotics
